EMBL GEMs Brevibacterium senegalense: Lysine metabolism
Organism: Brevibacterium senegalense
6 reactions and 7 genes.
The model file names no subsystems; reactions are grouped by the subsystem or pathway that their identifiers have in BiGG, VMH, KEGG or MetaCyc, so a group may be only a fragment of its pathway.

1. Lysine oxygenase, EC 1.13.12.2
   L-Lysine + O2 -> CO2 + H+ + H2O + 5-Aminopentanamide  (cytosol)

2. APENTAMAH, EC 3.5.1.30
   H2O + 5-Aminopentanamide -> 5-Aminopentanoate + Ammonia  (cytosol)
   Genes: WP_019159672.1

3. 5-aminopentanoate:2-oxoglutarate aminotransferase, EC 2.6.1.48
   2-Oxoglutarate + 5-Aminopentanoate <-> L-Glutamate + 5-Oxopentanoate  (cytosol)
   Genes: WP_019158234.1

4. Glutarate-semialdehyde:NAD+ oxidoreductase, EC 1.2.1.20
   H2O + Nicotinamide adenine dinucleotide + 5-Oxopentanoate -> 2 H+ + Nicotinamide adenine dinucleotide - reduced + Glutarate  (cytosol)
   Genes: WP_019158059.1 or WP_019158085.1 or WP_019159238.1

5. Glutaryl-CoA synthetase, EC 6.2.1.6
   ATP + Coenzyme A + Glutarate -> ADP + Phosphate + Glutaryl-CoA  (cytosol)

6. Glutaryl-CoA dehydrogenase (citosol), EC 1.3.99.7
   Flavin adenine dinucleotide oxidized + H+ + Glutaryl-CoA -> Crotonoyl-CoA + CO2 + Flavin adenine dinucleotide reduced  (cytosol)
   Genes: WP_019159053.1 or WP_019159610.1

Genes: WP_019159672.1, WP_019158234.1, WP_019159053.1, WP_019159610.1, WP_019158059.1, WP_019158085.1, WP_019159238.1